Lactobacillus plantarum EGD-AQ4 (Tjmoutinho/Lactobacillus): Phosphonate and phosphinate metabolism
Organism: Lactiplantibacillus plantarum EGD-AQ4
3 reactions and 3 genes.
The model file names no subsystems; reactions are grouped by the subsystem or pathway that their identifiers have in BiGG, VMH, KEGG or MetaCyc, so a group may be only a fragment of its pathway.

- CTP + Ciliatine ⇌ PPi + H+ + CMPciliatine in the cytosol. CTP:ethanolamine-phosphate cytidylyltransferase (EC 2.7.7.14), encoded by 1382301_._3_._peg_._195.
- Pyruvate + Ciliatine ⇌ L-Alanine + Phosphonoacetaldehyde in the cytosol. (2-Aminoethyl)phosphonate:pyruvate aminotransferase (EC 2.6.1.37), encoded by 1382301_._3_._peg_._567.
- H2O + Phosphonoacetaldehyde → Phosphate + H+ + Acetaldehyde in the cytosol. 2-Phosphonoacetaldehyde phosphonohydrolase (EC 3.11.1.1), encoded by 1382301_._3_._peg_._568.